v1 (niazchebuet/mazie_CH): acetyl-CoA biosynthesis II (NADP-dependent pyruvate dehydrogenase)
Organism: Zea mays
4 reactions.
The model file names no subsystems; reactions are grouped by the subsystem or pathway that their identifiers have in BiGG, VMH, KEGG or MetaCyc, so a group may be only a fragment of its pathway.

- CoA + Pyruvate + NADP => H+ + Acetyl-CoA + CO2 + NADPH in the  Bundle sheath mitochondria. pyruvate NADP+ 2-oxidoreductase (CoA-acetylating), no gene assigned.
- NADP + CoA + Pyruvate => H+ + NADPH + CO2 + Acetyl-CoA in the  Bundle sheath plastid. pyruvate NADP+ 2-oxidoreductase (CoA-acetylating), no gene assigned.
- CoA + NADP + Pyruvate => H+ + NADPH + Acetyl-CoA + CO2 in the  Bundle Sheath Peroxisome. pyruvate NADP+ 2-oxidoreductase (CoA-acetylating), no gene assigned.
- CoA + Pyruvate + NADP => H+ + Acetyl-CoA + CO2 + NADPH in the  Mesophyll mitochondria. pyruvate NADP+ 2-oxidoreductase (CoA-acetylating), no gene assigned.